Arginine and proline metabolism in Enterococcus faecalis T11
Subsystem of AGORA2 Enterococcus faecalis T11, a genome-scale metabolic model of Enterococcus faecalis T11, version 2.01. It holds 24 reactions and 40 genes.

1. 5-deoxyadenosine nuclosidase (5DOAN)
   5-Deoxyadenosine + H2O => 5-deoxyribose + Adenine  (cytosol)

2. Adenosylmethionine Decarboxylase (ADMDC), EC 4.1.1.50
   S-Adenosyl-L-methionine + H+ => S-Adenosylmethioninamine + CO2  (cytosol)
   Rhea 15984; KEGG R00178; MetaNetX MNXR95455

3. Agmantine deiminase (AGMD), EC 3.5.3.12
   agmatinium(2+) + H2O => N-Carbamoylputrescine + Ammonium  (cytosol)
   Genes: EFMG_RS06670 or WP_002363185.1
   MetaNetX MNXR81576

4. Arginine deiminase (ARGDA), EC 3.5.3.6
   L-arginine + H2O => L-citrulline + Ammonium  (cytosol)
   Genes: (WP_002356129.1 or EFMG_RS08730) or (EFMG_RS08730 or WP_002356129.1)
   MetaNetX MNXR81722

5. Carbamate kinase (CBMKr), EC 2.7.2.2
   ATP + CO2 + Ammonium <=> ADP + Carbamoyl phosphate + 2 H+  (cytosol)
   Genes: WP_002379116.1 or WP_002367131.1 or EFMG_RS15075 or EFMG_RS06675 or EFMG_RS08720 or EFMG_RS05740
   MetaNetX MNXR81878

6. N-acetylornithine carbamoyltransferase (ACOCT), EC 2.1.3.9
   N(2)-acetyl-L-ornithine + Carbamoyl phosphate => N-Acetyl-L-citrulline + phosphate  (cytosol)
   Genes: EFMG_RS11650 or WP_002379452.1
   MetaNetX MNXR8742

7. L-Erythro-4-Hydroxyglutamate:2-Oxoglutarate Aminotransferase (EHGLAT), EC 2.6.1.1
   2-Oxoglutarate + erythro-4-hydroxy-L-glutamate(1-) => 4-hydroxy-2-oxoglutarate(2-) + L-glutamate  (cytosol)
   Genes: EFMG_RS07375 or WP_002379652.1 or WP_002355768.1 or EFMG_RS14285 or EFMG_RS08670
   MetaNetX MNXR33771

8. 2-dehydro-3-deoxy-phosphogluconate aldolase (DDPGA), EC 4.1.2.14
   4-hydroxy-2-oxoglutarate(2-) <=> glyoxylate + Pyruvate  (cytosol)
   Genes: ((EFMG_RS04700 or EFMG_RS05905) and (EFMG_RS05905 or WP_002378977.1 or EFMG_RS04700)) or (EFMG_RS04700 or EFMG_RS05905 or WP_002378977.1)
   MetaNetX MNXR1487

9. glutamate 5-kinase (GLU5K), EC 2.7.2.11
   ATP + L-glutamate => ADP + L-Glutamate 5-phosphate  (cytosol)
   Genes: 565640.5.1050.peg
   MetaNetX MNXR32778

10. Glutamate-5-semialdehyde dehydrogenase, reversible (G5SDr), EC 1.2.1.41
   L-Glutamate 5-phosphate + H+ + NADPH <=> L-Glutamate 5-semialdehyde + NADP+ + phosphate  (cytosol)
   Genes: 565640.5.1051.peg
   MetaNetX MNXR2454

11. ornithine transacetylase (ORNTAC), EC 2.3.1.35
   N(2)-acetyl-L-ornithine + L-glutamate <=> N-acetyl-L-glutamate(2-) + Ornithine  (cytosol)
   Genes: 565640.5.1747_17.peg or 565640.5.245_17.peg
   MetaNetX MNXR32051

12. L-Arginine:glycine amidinotransferase (ARGAMDTR)
   4-Aminobutanoate + L-arginine <=> 4-Guanidinobutanoate + Ornithine  (cytosol)
   Genes: EFMG_RS09325

13. 4-Guanidinobutanoate amidinohydrolase (4GBTAH)
   4-Guanidinobutanoate + H2O <=> 4-Aminobutanoate + Urea  (cytosol)
   Genes: EFMG_RS05705 or EFMG_RS05760 or EFMG_RS09510 or EFMG_RS09505

14. ornithine cyclodeaminase (ORNCD), EC 4.3.1.12
   Ornithine => Ammonium + L-proline  (cytosol)
   Genes: 565640.5.979.peg
   MetaNetX MNXR83536

15. L-ProlineNADP+ 5-oxidoreductase (P5CRyr), EC 1.5.1.2
   NADP+ + L-proline <=> 1-Pyrroline-5-carboxylate + 2 H+ + NADPH  (cytosol)
   Genes: WP_002363318.1 or EFMG_RS14520 or WP_002362189.1 or EFMG_RS07715
   MetaNetX MNXR7299

16. L-ProlineNAD+ 5-Oxidoreductase (PRO1x), EC 1.5.1.2, 1.5.99.8
   NAD+ + L-proline => 1-Pyrroline-5-carboxylate + 2 H+ + NADH  (cytosol)
   Genes: EFMG_RS14520 or WP_002362189.1 or EFMG_RS07715 or WP_002363318.1
   Rhea 14108; KEGG R01248; MetaNetX MNXR102303

17. ornithine transaminase (ORNTA), EC 2.6.1.13
   2-Oxoglutarate + Ornithine => L-Glutamate 5-semialdehyde + L-glutamate  (cytosol)
   MetaNetX MNXR32050

18. gamma-glutamyl-gamma aminobutyric acid dehydrogenase (GGGABADr), EC 1.2.1.-
   gamma-glutamyl-gamma-butyraldehyde + H2O + NADP+ <=> gamma-glutamyl-gamma aminobutyric acid + 2 H+ + NADPH  (cytosol)
   Genes: WP_002381968.1 or EFMG_RS10085
   MetaNetX MNXR2598

19. Gamma-glutamyl-gamma aminobutyric acid dehydrogenase, NAD (GGGABARr), EC 1.2.1.-
   gamma-glutamyl-gamma-butyraldehyde + H2O + NAD+ <=> gamma-glutamyl-gamma aminobutyric acid + 2 H+ + NADH  (cytosol)
   Genes: WP_002381968.1 or EFMG_RS10085
   MetaNetX MNXR85589

20. Glutathionylspermidine amidase (GSPMDA), EC 3.5.1.78
   Glutathionylspermidine + H2O => Reduced glutathione + Spermidine  (cytosol)
   Genes: WP_002387665.1
   MetaNetX MNXR2822

21. Spermidine:putrescine 4-aminobutyltransferase (PSCNABT)
   Putrescine + Spermidine <=> trimethylenediaminium + Homospermidine  (cytosol)
   Genes: WP_002387604.1 or WP_002358342.1

22. Putrescine:putrescine 4-aminobutyltransferase (ammonia-forming) (PTRCABT)
   2 Putrescine <=> Homospermidine + Ammonium  (cytosol)
   Genes: WP_002387604.1 or WP_002358342.1

23. methylthioadenosine nucleosidase (MTAN), EC 3.2.2.16
   5-Methylthioadenosine + H2O => 5-Methylthio-D-ribose + Adenine  (cytosol)
   Genes: EFMG_RS15630 and EFMG_RS15630
   MetaNetX MNXR3638

24. Succinylarginine dihydrolase (SADH), EC 2.6.1.69
   2 H2O + 2 H+ + N2-Succinyl-L-arginine => CO2 + 2 Ammonium + N2-Succinyl-L-ornithine  (cytosol)
   Genes: EFMG_RS08730 or WP_002356129.1
   MetaNetX MNXR84149